Carbohydrates and related molecules in an organism that the file does not name
Subsystem of Lreuteri_530 (Lactobacillus_reuteri_MM41A_GEM), a genome-scale metabolic model of an organism that the file does not name. It holds 4 reactions and 2 genes.
The model file names no subsystems; reactions are grouped by the subsystem or pathway that their identifiers have in BiGG, VMH, KEGG or MetaCyc, so a group may be only a fragment of its pathway.

- beta-D-glucose 6-phosphate <=> beta-D-Glucose 1-phosphate in the cytosol. b-phosphoglucomutase (EC 5.4.2.6), encoded by RLRE01239 [LAR_RS00285]. Rhea 20113, 20114; KEGG R02728; MetaNetX MNXR102549.
- L-Glyceraldehyde + H+ + NADPH <=> Glycerol + NADP+ in the cytosol. alcohol dehydrogenase (L-glyceraldehyde to glycerol, NADP) (EC 1.1.1.372), encoded by RLRE00460 [LAR_RS10190]. Rhea 38111, 38112; KEGG R10563; MetaNetX MNXR95710.
- 2 D-Glucose 1-phosphate => D-Glucose 1,6-bisphosphate + D-Glucose in the cytosol. glucose-1-phosphate phosphodismutase, encoded by RLRE01239 [LAR_RS00285]. MetaNetX MNXR99845.
- L-Arabinose + H+ + NADPH <=> L-Arabinitol + NADP+ in the cytosol. arabinose reductase (EC 1.1.1.2, 1.1.1.21), encoded by RLRE00460 [LAR_RS10190]. MetaNetX MNXR95911.

Genes: RLRE01239, RLRE00460